Fructose and Mannose Metabolism in Homo sapiens
Subsystem of starting_model (opencobra/cobratoolbox), a genome-scale metabolic model of Homo sapiens. It holds 16 reactions and 29 genes.

1. Fucokinase, EC 2.7.1.52
   ATP(4-) + L-fucose => H+ + ADP + L-Fucose 1-phosphate  (cytosol)
   Genes: FCSK

2. Fucose-1-phosphate guanylyltransferase, EC 2.7.7.30
   H+ + GTP + L-Fucose 1-phosphate <=> Diphosphate + GDP-L-fucose  (cytosol)
   Genes: FPGT

3. Hexokinase (D-mannose:ATP), EC 2.7.1.1, 2.7.1.7
   ATP(4-) + D-Mannose => H+ + ADP + D-Mannose 6-phosphate  (cytosol)
   Genes: (HK1) or (GCK) or (HK1) or (GCK) or (HK1) or (HK2) or (HK1) or (HK1) or (HK3) or (HKDC1) or (GCK)

4. Mannose-6-phosphate isomerase, EC 5.3.1.8
   D-Mannose 6-phosphate <=> D-Fructose 6-phosphate  (cytosol)
   Genes: MPI

5. 6 phosphofructo 2 kinase, EC 2.7.1.105
   ATP(4-) + D-Fructose 6-phosphate => H+ + ADP + beta-D-fructofuranose 2,6-bisphosphate(4-)  (cytosol)
   Genes: (PFKFB4) or (PFKFB1) or (PFKFB3) or (PFKFB2)

6. Fructose 2 6 bisphosphate 2 phosphatase, EC 3.1.3.46
   H2O + beta-D-fructofuranose 2,6-bisphosphate(4-) => phosphate + D-Fructose 6-phosphate  (cytosol)
   Genes: (FBP1) or (PFKFB4) or (PFKFB1) or (PFKFB3) or (PFKFB2) or (FBP2)

7. Phosphomannomutase, EC 5.4.2.8
   D-Mannose 1-phosphate <=> D-Mannose 6-phosphate  (cytosol)
   Genes: (PMM1) or (PGM2) or (PMM2)

8. Mannose-1-phosphate guanylyltransferase (GDP), EC 2.7.7.22
   H+ + GDP + D-Mannose 1-phosphate => phosphate + GDP-D-mannose  (cytosol)
   Genes: (GMPPA) or (GMPPA) or (GMPPB) or (GMPPB)

9. GDP-D-mannose dehydratase, EC 4.2.1.47
   GDP-D-mannose => H2O + GDP-4-dehydro-6-deoxy-D-mannose  (cytosol)
   Genes: GMDS

10. GDP-L-fucose synthase, EC 1.1.1.271
   H+ + NADPH + GDP-4-dehydro-6-deoxy-D-mannose => NADP+ + GDP-L-fucose  (cytosol)
   Genes: GFUS

11. D sorbitol reductase, EC 1.1.1.19, 1.1.1.2, 1.1.1.21
   H+ + NADPH + D-glucose => NADP+ + D-glucitol  (cytosol)
   Genes: (AKR7A2) or (AKR1A1) or (AKR1B1) or (AKR1A1)

12. D sorbitol dehydrogenase  D fructose producing, EC 1.1.1.14, 1.1.1.15
   NAD+ + D-glucitol => H+ + NADH + D-Fructose  (cytosol)
   Genes: SORD

13. Hexokinase (D-fructose:ATP), EC 2.7.1.1, 2.7.1.4
   ATP(4-) + D-Fructose => H+ + ADP + D-Fructose 6-phosphate  (cytosol)
   Genes: (GCK) or (GCK) or (HK1) or (HK1) or (HK3) or (HK1) or (HK2) or (GCK) or (HK1) or (HKDC1) or (HK1)

14. Ketohexokinase, EC 2.7.1.3
   ATP(4-) + D-Fructose => H+ + ADP + D-Fructose 1-phosphate  (cytosol)
   Genes: (KHK) or (KHK)

15. D Fructose 1 phosphate D glyceraldehyde 3 phosphate lyase, EC 4.1.2.13
   D-Fructose 1-phosphate <=> Dihydroxyacetone phosphate + D-Glyceraldehyde  (cytosol)
   Genes: (ALDOA) or (ALDOA) or (ALDOA) or (ALDOB) or (ALDOC)

16. Triokinase, EC 2.7.1.28
   ATP(4-) + D-Glyceraldehyde => H+ + ADP + Glyceraldehyde 3-phosphate  (cytosol)

Genes: FPGT, ALDOA, ALDOB, ALDOC, FBP1, PFKFB4, PFKFB1, PFKFB3, PFKFB2, FBP2, FCSK, GFUS, GMDS, HK1, GCK, HK2, HK3, HKDC1, KHK, GMPPA, GMPPB, MPI, PMM1, PGM2, PMM2, SORD, AKR7A2, AKR1A1, AKR1B1